Path2Models BMID000000141180: Riboflavin metabolism
Organism: Spirochaeta coccoides (strain ATCC BAA-1237 / DSM 17374 / SPN1)
3 reactions and 1 gene.
The model assigns no subsystems; reactions are grouped by the KEGG pathway of their KEGG reaction, so a group may be only a fragment of its pathway. Arrows are two-way because the pipeline did not curate directions.

reaction | equation | compartment | EC | gene rule | PMID
MNXR55426_i: ATP:FMN adenylyltransferase | H(+) + ATP + flavin mononucleotide <=> diphosphate(3-) + FAD | intracellular | 2.7.7.2 | Spico_0597 | -
MNXR55877_i: ATP:riboflavin 5'-phosphotransferase | H(+) + flavin mononucleotide + ADP <=> riboflavin + ATP | intracellular | 2.7.1.26 | Spico_0597 | -
MNXR57281_i: CTP:riboflavin 5'-phosphotransferase | H(+) + CDP + flavin mononucleotide <=> riboflavin + CTP(3-) | intracellular | 2.7.1.161 | Spico_0597 | -